Ubiquinone and other terpenoid-quinone biosynthesis in Pirellula staleyi (strain ATCC 27377 / DSM 6068 / ICPB 4128)
Subsystem of Path2Models BMID000000140413, a genome-scale metabolic model of Pirellula staleyi (strain ATCC 27377 / DSM 6068 / ICPB 4128). It holds 12 reactions and 11 genes.
The model assigns no subsystems; reactions are grouped by the KEGG pathway of their KEGG reaction, so a group may be only a fragment of its pathway. Arrows are two-way because the pipeline did not curate directions.

1. 2-polyprenylphenol,NADPH:oxygen oxidoreductase (6-hydroxylating) (MNXR18370_i)
   H2O + NADP(+) + 2-Polyprenyl-6-hydroxyphenol <=> H(+) + dioxygen + 2-Polyprenylphenol + NADPH  (intracellular)
   Genes: Psta_3368

2. 4-hydroxy-3-polyprenylbenzoate carboxy-lyase (MNXR59754_i), EC 4.1.1.-
   H(+) + 4-Hydroxy-3-polyprenylbenzoate <=> CO(2) + 2-Polyprenylphenol  (intracellular)
   Genes: Psta_1050 or Psta_1788

3. 3-octaprenyl-4-hydroxybenzoate carboxy-lyase (MNXR3978_i), EC 4.1.1.-
   H(+) + 4-hydroxy-3-octaprenylbenzoate <=> CO(2) + 2-octaprenylphenol  (intracellular)
   Genes: Psta_1050 or Psta_1788

4. R04987 (MNXR15867_i), EC 1.14.13.-
   3-(all-trans-octaprenyl)benzene-1,2-diol + H2O + NADP(+) <=> H(+) + 2-octaprenylphenol + dioxygen + NADPH  (intracellular)
   Genes: Psta_3368

5. 4-Hydroxyphenylpyruvate:oxygen oxidoreductase (hydroxylating,decarboxylating) (MNXR120_i), EC 1.13.11.27
   CO(2) + homogentisate <=> 3-(4-hydroxyphenyl)pyruvate + dioxygen  (intracellular)
   Genes: Psta_4365

6. L-tyrosine:2-oxoglutarate aminotransferase (MNXR32524_i), EC 2.6.1.1, 2.6.1.5, 2.6.1.57, 2.6.1.9
   2-oxoglutarate + L-tyrosine zwitterion <=> 3-(4-hydroxyphenyl)pyruvate + L-glutamate  (intracellular)
   Genes: Psta_3019 or Psta_4235 or Psta_4386

7. R06859 (MNXR60302_i), EC 2.1.1.163
   H(+) + Phylloquinone + S-adenosyl-L-homocysteine <=> S-adenosyl-L-methionine + demethylphylloquinone  (intracellular)
   Genes: Psta_1354 or Psta_1787

8. S-adenosyl-L-methione:demethylmenaquinone methyltransferase (MNXR59755_i), EC 2.1.1.163
   H(+) + S-adenosyl-L-homocysteine + Menaquinone <=> S-adenosyl-L-methionine + 2-Demethylmenaquinone  (intracellular)
   Genes: Psta_1354 or Psta_1787

9. R08774 (MNXR60917_i), EC 2.1.1.201
   S-adenosyl-L-homocysteine + 2-Polyprenyl-3-methyl-6-methoxy-1,4-benzoquinone <=> S-adenosyl-L-methionine + 2-Polyprenyl-6-methoxy-1,4-benzoquinone  (intracellular)
   Genes: Psta_1354 or Psta_1787

10. methyltransferase (MNXR56039_i), EC 2.1.1.163, 2.1.1.201
   H(+) + S-adenosyl-L-homocysteine + 2-Octaprenyl-3-methyl-6-methoxy-1,4-benzoquinone <=> S-adenosyl-L-methionine + 6-methoxy-2-octaprenyl-1,4-benzoquinone  (intracellular)
   Genes: Psta_1354 or Psta_1787

11. Polyisopentenylpyrolinate:4-hydroxybenzoate nonaprenyltransferase (MNXR59756_i), EC 2.5.1.-, 2.5.1.39
   H(+) + diphosphate(3-) + 4-Hydroxy-3-polyprenylbenzoate <=> 4-hydroxybenzoate + all-trans-Polyprenyl diphosphate  (intracellular)
   Genes: Psta_1373 or Psta_3877

12. all-trans-octaprenyl-diphosphate:4-hydroxybenzoate 3-octaprenyltransferase (MNXR55621_i), EC 2.5.1.-, 2.5.1.39
   4-hydroxybenzoate + all-trans-Octaprenyl diphosphate <=> diphosphate(3-) + 4-hydroxy-3-octaprenylbenzoate  (intracellular)
   Genes: Psta_1373 or Psta_3877

Genes: Psta_3368, Psta_1050, Psta_1788, Psta_4365, Psta_1373, Psta_3877, Psta_1354, Psta_1787, Psta_3019, Psta_4235, Psta_4386